GintestinalisAssemblageBGS (maureencarey/paradigm): Nitrogen metabolism
Organism: an organism or community that the file does not name
5 reactions and 4 genes.
The model file names no subsystems; reactions are grouped by the subsystem or pathway that their identifiers have in BiGG, VMH, KEGG or MetaCyc, so a group may be only a fragment of its pathway.

1. Nitric oxide reductase (rubredoxin)
   2 H+ + 2 Nitric oxide + 2 Rubredoxin reduced => H2O + Nitrous oxide + 2 Rubredoxin oxidized  (cytosol)
   Genes: GL50581_1626-t26_1-p1
   MetaNetX MNXR102003

2. Nitric oxide dioxygenase, EC 1.14.12.17
   NADH + 2 Nitric oxide + 2 O2 => H+ + NAD+ + 2 Nitrate  (cytosol)
   Genes: GL50581_1257-t26_1-p1
   Rhea 19470, 19472; KEGG R05724; MetaNetX MNXR101996

3. Nitric oxide dioxygenase, EC 1.14.12.17
   NADPH + 2 Nitric oxide + 2 O2 => H+ + NADP+ + 2 Nitrate  (cytosol)
   Genes: GL50581_1257-t26_1-p1
   Rhea 19465, 19468; KEGG R05725; MetaNetX MNXR101997

4. Carbamate kinase, EC 2.7.2.2
   ATP + CO2 + Ammonium => ADP + Carbamoyl phosphate + 2 H+  (cytosol)
   Genes: GL50581_2343-t26_1-p1
   Rhea 10155, 10154; KEGG R00150; MetaNetX MNXR96482

5. NADH:flavorubredoxin oxidoreductase, EC 1.7.1.14
   H+ + NADH + 2 Nitric oxide => H2O + Nitrous oxide + NAD+  (cytosol)
   Genes: (GL50581_1626-t26_1-p1 and GL50581_2357-t26_1-p1) or GL50581_1626-t26_1-p1
   Rhea 29610, 29607; KEGG R02492; MetaNetX MNXR101954